Biosynthesis of amino acids - Tarenaya hassleriana (spider flower)
KEGG pathway thj01230
Organism: Tarenaya hassleriana (spider flower) (Eukaryotes > Plants > Eudicots > Caper family)
Derived from the reference map by orthology, which does not show that the pathway is active here.
Class: Pathway map

This map presents a modular architecture of the biosynthesis pathways of twenty amino acids, which may be viewed as consisting of the core part and its extensions. The core part is the KEGG module for conversion of three-carbon compounds from glyceraldehyde-3P to pyruvate, together with the pathways around serine and glycine. This KEGG module is the most conserved one in the KEGG MODULE database and is found in almost all the completely sequenced genomes. The extensions are the pathways containing the reaction modules RM001, RM033, RM032, and RM002 for biosynthesis of branched-chain amino acids (left) and basic amino acids (bottom), and the pathways for biosynthesis of histidine and aromatic amino acids (top right). It is interesting to note that the so-called essential amino acids that cannot be synthesized in human and other organisms generally appear in these extensions. Furthermore, the bottom extension of basic amino acids appears to be most divergent containing multiple pathways for lysine biosynthesis and multiple gene sets for arginine biosynthesis.

## Valine/isoleucine biosynthesis, pyruvate => valine / 2-oxobutanoate => isoleucine (module M00019, complete in this genome)
1) Pyruvate => (S)-2-Acetolactate. (S)-2-Acetolactate + CO2 <=> 2 Pyruvate (R00226, EC 2.2.1.6). Catalysed by acetolactate synthase I/II/III large subunit: 104818184, 104821520; acetolactate synthase I/III small subunit: 104802427, 104826181, 104827170.
2) (S)-2-Acetolactate <=> 3-Hydroxy-3-methyl-2-oxobutanoic acid (R05071, EC 1.1.1.86). Catalysed by ketol-acid reductoisomerase: 104802252, 104802896.
3) 3-Hydroxy-3-methyl-2-oxobutanoic acid => (R)-2,3-Dihydroxy-3-methylbutanoate. (R)-2,3-Dihydroxy-3-methylbutanoate + NADP+ <=> 3-Hydroxy-3-methyl-2-oxobutanoic acid + NADPH + H+ (R04440, EC 1.1.1.86). Catalysed by ketol-acid reductoisomerase: 104802252, 104802896.
  Alternative to steps 2-3: (S)-2-Acetolactate => (R)-2,3-Dihydroxy-3-methylbutanoate. (R)-2,3-Dihydroxy-3-methylbutanoate + NADP+ <=> (S)-2-Acetolactate + NADPH + H+ (R04439, EC 1.1.1.86). Catalysed by ketol-acid reductoisomerase: 104802252, 104802896.
4) (R)-2,3-Dihydroxy-3-methylbutanoate => 3-Methyl-2-oxobutanoic acid. (R)-2,3-Dihydroxy-3-methylbutanoate <=> 3-Methyl-2-oxobutanoic acid + H2O (R04441, EC 4.2.1.9). Catalysed by dihydroxy-acid dehydratase: 104804817, 104808724.
5) 3-Methyl-2-oxobutanoic acid <=> L-Valine. L-Valine + 2-Oxoglutarate <=> 3-Methyl-2-oxobutanoic acid + L-Glutamate (R01214, EC 2.6.1.42). Catalysed by branched-chain amino acid aminotransferase: 104798381, 104801908, 104808469, 104816769, 104820011, 104821218, 104826506.
6) New starting compound: 2-Oxobutanoate => (S)-2-Aceto-2-hydroxybutanoate. Pyruvate + 2-Oxobutanoate <=> (S)-2-Aceto-2-hydroxybutanoate + CO2 (R08648, EC 2.2.1.6). Catalysed by acetolactate synthase I/II/III large subunit: 104818184, 104821520; acetolactate synthase I/III small subunit: 104802427, 104826181, 104827170.
7) (S)-2-Aceto-2-hydroxybutanoate <=> (R)-3-Hydroxy-3-methyl-2-oxopentanoate (R05069, EC 1.1.1.86). Catalysed by ketol-acid reductoisomerase: 104802252, 104802896.
8) (R)-3-Hydroxy-3-methyl-2-oxopentanoate => (R)-2,3-Dihydroxy-3-methylpentanoate. (R)-2,3-Dihydroxy-3-methylpentanoate + NADP+ <=> (R)-3-Hydroxy-3-methyl-2-oxopentanoate + NADPH + H+ (R05068, EC 1.1.1.86). Catalysed by ketol-acid reductoisomerase: 104802252, 104802896.
9) (R)-2,3-Dihydroxy-3-methylpentanoate => (S)-3-Methyl-2-oxopentanoic acid. (R)-2,3-Dihydroxy-3-methylpentanoate <=> (S)-3-Methyl-2-oxopentanoic acid + H2O (R05070, EC 4.2.1.9). Catalysed by dihydroxy-acid dehydratase: 104804817, 104808724.
10) (S)-3-Methyl-2-oxopentanoic acid <=> L-Isoleucine. L-Isoleucine + 2-Oxoglutarate <=> (S)-3-Methyl-2-oxopentanoic acid + L-Glutamate (R02199, EC 2.6.1.42). Catalysed by branched-chain amino acid aminotransferase: 104798381, 104801908, 104808469, 104816769, 104820011, 104821218, 104826506.

## Lysine biosynthesis, DAP aminotransferase pathway, aspartate => lysine (module M00527, complete in this genome)
1) L-Aspartate => 4-Phospho-L-aspartate. ATP + L-Aspartate <=> ADP + 4-Phospho-L-aspartate (R00480, EC 2.7.2.4). Catalysed by aspartate kinase: 104807352, 104825579; bifunctional aspartokinase / homoserine dehydrogenase 1: 104812709, 104812911.
2) 4-Phospho-L-aspartate => L-Aspartate 4-semialdehyde. L-Aspartate 4-semialdehyde + Orthophosphate + NADP+ <=> 4-Phospho-L-aspartate + NADPH + H+ (R02291, EC 1.2.1.11). Catalysed by aspartate-semialdehyde dehydrogenase: 104805088, 104824123.
3) L-Aspartate 4-semialdehyde => (2S,4S)-4-Hydroxy-2,3,4,5-tetrahydrodipicolinate. L-Aspartate 4-semialdehyde + Pyruvate <=> (2S,4S)-4-Hydroxy-2,3,4,5-tetrahydrodipicolinate + H2O (R10147, EC 4.3.3.7). Catalysed by 4-hydroxy-tetrahydrodipicolinate synthase: 104801992, 104817253.
4) (2S,4S)-4-Hydroxy-2,3,4,5-tetrahydrodipicolinate => 2,3,4,5-Tetrahydrodipicolinate. 2,3,4,5-Tetrahydrodipicolinate + NAD+ + H2O <=> (2S,4S)-4-Hydroxy-2,3,4,5-tetrahydrodipicolinate + NADH + H+ (R04198, EC 1.17.1.8). Catalysed by 4-hydroxy-tetrahydrodipicolinate reductase: 104804380. Alternatively: 2,3,4,5-Tetrahydrodipicolinate + NADP+ + H2O <=> (2S,4S)-4-Hydroxy-2,3,4,5-tetrahydrodipicolinate + NADPH + H+ (R04199, EC 1.17.1.8). Catalysed by 4-hydroxy-tetrahydrodipicolinate reductase: 104804380.
5) 2,3,4,5-Tetrahydrodipicolinate => LL-2,6-Diaminoheptanedioate. LL-2,6-Diaminoheptanedioate + 2-Oxoglutarate <=> 2,3,4,5-Tetrahydrodipicolinate + L-Glutamate + H2O (R07613, EC 2.6.1.83). Catalysed by LL-diaminopimelate aminotransferase: 104807195, 104819500.
6) LL-2,6-Diaminoheptanedioate <=> meso-2,6-Diaminoheptanedioate (R02735, EC 5.1.1.7). Catalysed by diaminopimelate epimerase: 104806587.
7) meso-2,6-Diaminoheptanedioate => L-Lysine. meso-2,6-Diaminoheptanedioate <=> L-Lysine + CO2 (R00451, EC 4.1.1.20). Catalysed by diaminopimelate decarboxylase: 104799162, 104824640.

## Histidine biosynthesis, PRPP => histidine (module M00026, complete in this genome)
1) 5-Phospho-alpha-D-ribose 1-diphosphate => 1-(5-Phospho-D-ribosyl)-ATP. 1-(5-Phospho-D-ribosyl)-ATP + Diphosphate <=> ATP + 5-Phospho-alpha-D-ribose 1-diphosphate (R01071, EC 2.4.2.17). Catalysed by ATP phosphoribosyltransferase: 104816806, 104823696.
2) 1-(5-Phospho-D-ribosyl)-ATP => Phosphoribosyl-AMP. 1-(5-Phospho-D-ribosyl)-ATP + H2O <=> Phosphoribosyl-AMP + Diphosphate (R04035, EC 3.6.1.31). Catalysed by phosphoribosyl-AMP cyclohydrolase / phosphoribosyl-ATP pyrophosphohydrolase: 104812726.
3) Phosphoribosyl-AMP => 5-(5-Phospho-D-ribosylaminoformimino)-1-(5-phosphoribosyl)-imidazole-4-carboxamide. Phosphoribosyl-AMP + H2O <=> 5-(5-Phospho-D-ribosylaminoformimino)-1-(5-phosphoribosyl)-imidazole-4-carboxamide (R04037, EC 3.5.4.19). Catalysed by phosphoribosyl-AMP cyclohydrolase / phosphoribosyl-ATP pyrophosphohydrolase: 104812726.
4) 5-(5-Phospho-D-ribosylaminoformimino)-1-(5-phosphoribosyl)-imidazole-4-carboxamide <=> N-(5'-Phospho-D-1'-ribulosylformimino)-5-amino-1-(5''-phospho-D-ribosyl)-4-imidazolecarboxamide (R04640, EC 5.3.1.16). Catalysed by phosphoribosylformimino-5-aminoimidazole carboxamide ribotide isomerase: 104804908.
5) N-(5'-Phospho-D-1'-ribulosylformimino)-5-amino-1-(5''-phospho-D-ribosyl)-4-imidazolecarboxamide => D-erythro-1-(Imidazol-4-yl)glycerol 3-phosphate. N-(5'-Phospho-D-1'-ribulosylformimino)-5-amino-1-(5''-phospho-D-ribosyl)-4-imidazolecarboxamide + L-Glutamine <=> D-erythro-1-(Imidazol-4-yl)glycerol 3-phosphate + 1-(5'-Phosphoribosyl)-5-amino-4-imidazolecarboxamide + L-Glutamate (R04558, EC 4.3.2.10). Catalysed by imidazole glycerol-phosphate synthase: 104811618.
6) D-erythro-1-(Imidazol-4-yl)glycerol 3-phosphate => 3-(Imidazol-4-yl)-2-oxopropyl phosphate. D-erythro-1-(Imidazol-4-yl)glycerol 3-phosphate <=> 3-(Imidazol-4-yl)-2-oxopropyl phosphate + H2O (R03457, EC 4.2.1.19). Catalysed by imidazoleglycerol-phosphate dehydratase: 104808545.
7) 3-(Imidazol-4-yl)-2-oxopropyl phosphate => L-Histidinol phosphate. L-Histidinol phosphate + 2-Oxoglutarate <=> 3-(Imidazol-4-yl)-2-oxopropyl phosphate + L-Glutamate (R03243, EC 2.6.1.9). Catalysed by histidinol-phosphate aminotransferase: 104800109.
8) L-Histidinol phosphate => L-Histidinol. L-Histidinol phosphate + H2O <=> L-Histidinol + Orthophosphate (R03013, EC 3.1.3.15). Catalysed by inositol-phosphate phosphatase / L-galactose 1-phosphate phosphatase / histidinol-phosphatase: 104807751.
9) L-Histidinol => L-Histidinal. L-Histidinol + NAD+ <=> L-Histidinal + NADH + H+ (R03012, EC 1.1.1.23). Catalysed by histidinol dehydrogenase: 104799477, 104810828.
10) L-Histidinal => L-Histidine. L-Histidinal + H2O + NAD+ <=> L-Histidine + NADH + H+ (R01163, EC 1.1.1.23). Catalysed by histidinol dehydrogenase: 104799477, 104810828.

## Methionine biosynthesis, aspartate => homoserine => methionine (module M00017, complete in this genome)
1) L-Aspartate => 4-Phospho-L-aspartate. Reaction R00480 (104807352, 104825579, 104812709, 104812911), as in step 1 of module M00527.
2) 4-Phospho-L-aspartate => L-Aspartate 4-semialdehyde. Reaction R02291 (104805088, 104824123), as in step 2 of module M00527.
3) L-Aspartate 4-semialdehyde => L-Homoserine. L-Homoserine + NAD+ <=> L-Aspartate 4-semialdehyde + NADH + H+ (R01773, EC 1.1.1.3). Catalysed by bifunctional aspartokinase / homoserine dehydrogenase 1: 104812709, 104812911. Alternatively: L-Homoserine + NADP+ <=> L-Aspartate 4-semialdehyde + NADPH + H+ (R01775, EC 1.1.1.3). Catalysed by bifunctional aspartokinase / homoserine dehydrogenase 1: 104812709, 104812911.
4) L-Homoserine => O-Succinyl-L-homoserine. Reaction R01777. No gene is listed for this step.
5) O-Succinyl-L-homoserine => L-Cystathionine. O-Succinyl-L-homoserine + L-Cysteine <=> L-Cystathionine + Succinate (R03260, EC 2.5.1.48). Catalysed by cystathionine gamma-synthase: 104802959, 104821018.
6) From the product of step 3: L-Homoserine => O-Phospho-L-homoserine. ATP + L-Homoserine <=> ADP + O-Phospho-L-homoserine (R01771, EC 2.7.1.39). Catalysed by homoserine kinase: 104807405.
7) O-Phospho-L-homoserine => L-Cystathionine. O-Phospho-L-homoserine + L-Cysteine <=> L-Cystathionine + Orthophosphate (R13363, EC 2.5.1.160). Catalysed by plant cystathionine gamma-synthase: 104802959, 104821018.
8) L-Cystathionine => L-Homocysteine. L-Cystathionine + H2O <=> L-Homocysteine + Ammonia + Pyruvate (R01286, EC 4.4.1.13). Catalysed by cysteine-S-conjugate beta-lyase: 104824410.
9) L-Homocysteine => L-Methionine. 5-Methyltetrahydropteroyltri-L-glutamate + L-Homocysteine <=> Tetrahydropteroyltri-L-glutamate + L-Methionine (R04405, EC 2.1.1.14). Catalysed by 5-methyltetrahydropteroyltriglutamate--homocysteine methyltransferase: 104800239, 104802877, 104805775, 104815062, 104820786, 104823779, 104827256.

## Shikimate pathway, phosphoenolpyruvate + erythrose-4P => chorismate (module M00022, complete in this genome)
1) Phosphoenolpyruvate + D-Erythrose 4-phosphate => 2-Dehydro-3-deoxy-D-arabino-heptonate 7-phosphate. Phosphoenolpyruvate + D-Erythrose 4-phosphate + H2O <=> 2-Dehydro-3-deoxy-D-arabino-heptonate 7-phosphate + Orthophosphate (R01826, EC 2.5.1.54). Catalysed by 3-deoxy-7-phosphoheptulonate synthase: 104807679, 104809720, 104819502, 104824788.
2) 2-Dehydro-3-deoxy-D-arabino-heptonate 7-phosphate => 3-Dehydroquinate. 2-Dehydro-3-deoxy-D-arabino-heptonate 7-phosphate <=> 3-Dehydroquinate + Orthophosphate (R03083, EC 4.2.3.4). Catalysed by 3-dehydroquinate synthase: 104821339.
3) 3-Dehydroquinate => 3-Dehydroshikimate. 3-Dehydroquinate <=> 3-Dehydroshikimate + H2O (R03084, EC 4.2.1.10). Catalysed by 3-dehydroquinate dehydratase / shikimate dehydrogenase: 104818839.
4) 3-Dehydroshikimate => Shikimate. Shikimate + NADP+ <=> 3-Dehydroshikimate + NADPH + H+ (R02413, EC 1.1.1.25). Catalysed by 3-dehydroquinate dehydratase / shikimate dehydrogenase: 104818839.
5) Shikimate => Shikimate 3-phosphate. ATP + Shikimate <=> ADP + Shikimate 3-phosphate (R02412, EC 2.7.1.71). Catalysed by shikimate kinase: 104807723, 104824858.
6) Shikimate 3-phosphate => 5-O-(1-Carboxyvinyl)-3-phosphoshikimate. Phosphoenolpyruvate + Shikimate 3-phosphate <=> Orthophosphate + 5-O-(1-Carboxyvinyl)-3-phosphoshikimate (R03460, EC 2.5.1.19). Catalysed by 3-phosphoshikimate 1-carboxyvinyltransferase: 104817242.
7) 5-O-(1-Carboxyvinyl)-3-phosphoshikimate => Chorismate. 5-O-(1-Carboxyvinyl)-3-phosphoshikimate <=> Chorismate + Orthophosphate (R01714, EC 4.2.3.5). Catalysed by chorismate synthase: 104827296.

## Tryptophan biosynthesis, chorismate => tryptophan (module M00023, complete in this genome)
1) Chorismate => Anthranilate. Chorismate + Ammonia <=> Anthranilate + Pyruvate + H2O (R00985, EC 4.1.3.27). Catalysed by anthranilate synthase component I: 104800726, 104810219, 104816555; anthranilate synthase component II: 104809791. Alternatively: Chorismate + L-Glutamine <=> Anthranilate + Pyruvate + L-Glutamate (R00986, EC 4.1.3.27). Catalysed by anthranilate synthase component I: 104800726, 104810219, 104816555; anthranilate synthase component II: 104809791.
2) Anthranilate => N-(5-Phospho-D-ribosyl)anthranilate. N-(5-Phospho-D-ribosyl)anthranilate + Diphosphate <=> Anthranilate + 5-Phospho-alpha-D-ribose 1-diphosphate (R01073, EC 2.4.2.18). Catalysed by anthranilate phosphoribosyltransferase: 104820782.
3) N-(5-Phospho-D-ribosyl)anthranilate <=> 1-(2-Carboxyphenylamino)-1-deoxy-D-ribulose 5-phosphate (R03509, EC 5.3.1.24). Catalysed by phosphoribosylanthranilate isomerase: 104816542.
4) 1-(2-Carboxyphenylamino)-1-deoxy-D-ribulose 5-phosphate => Indoleglycerol phosphate. 1-(2-Carboxyphenylamino)-1-deoxy-D-ribulose 5-phosphate <=> Indoleglycerol phosphate + CO2 + H2O (R03508, EC 4.1.1.48). Catalysed by indole-3-glycerol phosphate synthase: 104798677, 104808841, 104819033.
5) Indoleglycerol phosphate => L-Tryptophan. L-Serine + Indoleglycerol phosphate <=> L-Tryptophan + D-Glyceraldehyde 3-phosphate + H2O (R02722, EC 4.2.1.20). Catalysed by tryptophan synthase alpha chain: 104804695, 104824174, 104825984; tryptophan synthase beta chain: 104813419, 104817648, 104818871; tryptophan synthase beta chain: 104823868.

## Ornithine biosynthesis, glutamate => ornithine (module M00028, complete in this genome)
1) L-Glutamate => N-Acetyl-L-glutamate. Acetyl-CoA + L-Glutamate <=> CoA + N-Acetyl-L-glutamate (R00259, EC 2.3.1.1). Catalysed by glutamate N-acetyltransferase / amino-acid N-acetyltransferase: 104815237; amino-acid N-acetyltransferase: 104804210.
2) N-Acetyl-L-glutamate => N-Acetyl-L-glutamate 5-phosphate. ATP + N-Acetyl-L-glutamate <=> ADP + N-Acetyl-L-glutamate 5-phosphate (R02649, EC 2.7.2.8). Catalysed by acetylglutamate kinase: 104802261.
3) N-Acetyl-L-glutamate 5-phosphate => N-Acetyl-L-glutamate 5-semialdehyde. N-Acetyl-L-glutamate 5-semialdehyde + Orthophosphate + NADP+ <=> N-Acetyl-L-glutamate 5-phosphate + NADPH + H+ (R03443, EC 1.2.1.38). Catalysed by N-acetyl-gamma-glutamyl-phosphate reductase: 104814570.
4) N-Acetyl-L-glutamate 5-semialdehyde => N-Acetylornithine. N-Acetylornithine + 2-Oxoglutarate <=> N-Acetyl-L-glutamate 5-semialdehyde + L-Glutamate (R02283, EC 2.6.1.11). Catalysed by acetylornithine aminotransferase: 104812451, 104813578.
5) N-Acetylornithine => L-Ornithine. N-Acetylornithine + H2O <=> Acetate + L-Ornithine (R00669, EC 3.5.1.14, 3.5.1.16). Catalysed by acetylornithine deacetylase: 104827763; aminoacylase: 104817223, 104824731. Alternatively: N-Acetylornithine + L-Glutamate <=> L-Ornithine + N-Acetyl-L-glutamate (R02282, EC 2.3.1.35). Catalysed by glutamate N-acetyltransferase / amino-acid N-acetyltransferase: 104815237.

## Glycolysis, core module involving three-carbon compounds (module M00002, complete in this genome)
1) Glycerone phosphate <=> D-Glyceraldehyde 3-phosphate. D-Glyceraldehyde 3-phosphate <=> Glycerone phosphate (R01015, EC 5.3.1.1). Catalysed by triosephosphate isomerase (TIM): 104804100, 104807802, 104810776, 104824276, 104824776.
2) D-Glyceraldehyde 3-phosphate <=> 3-Phospho-D-glyceroyl phosphate. D-Glyceraldehyde 3-phosphate + Orthophosphate + NAD+ <=> 3-Phospho-D-glyceroyl phosphate + NADH + H+ (R01061, EC 1.2.1.12). Catalysed by glyceraldehyde 3-phosphate dehydrogenase (phosphorylating): 104802386, 104805257, 104808134, 104812377, 104823967, 104824027, 104825695.
3) 3-Phospho-D-glyceroyl phosphate <=> 3-Phospho-D-glycerate. ATP + 3-Phospho-D-glycerate <=> ADP + 3-Phospho-D-glyceroyl phosphate (R01512, EC 2.7.2.3). Catalysed by phosphoglycerate kinase: 104812374, 104816987, 104816988, 104826339.
4) 3-Phospho-D-glycerate <=> 2-Phospho-D-glycerate. 2-Phospho-D-glycerate <=> 3-Phospho-D-glycerate (R01518, EC 5.4.2.11, 5.4.2.12). Catalysed by 2,3-bisphosphoglycerate-dependent phosphoglycerate mutase: 104800160; 2,3-bisphosphoglycerate-independent phosphoglycerate mutase: 104799818, 104803424; 2,3-bisphosphoglycerate-dependent phosphoglycerate mutase: 104821269.
5) 2-Phospho-D-glycerate <=> Phosphoenolpyruvate. 2-Phospho-D-glycerate <=> Phosphoenolpyruvate + H2O (R00658, EC 4.2.1.11). Catalysed by enolase 1/2/3: 104805113, 104808296, 104826300, 104827486.
6) Phosphoenolpyruvate => Pyruvate. ATP + Pyruvate <=> ADP + Phosphoenolpyruvate (R00200, EC 2.7.1.40). Catalysed by pyruvate kinase: 104798471, 104800354, 104808583, 104811715, 104813475, 104814428, 104816451, 104818158, 104818402, 104820738, 104822803, 104823473, 104825124, 104827491.

## Pentose phosphate pathway, non-oxidative phase, fructose-6P => ribose-5P (module M00007, complete in this genome)
1) D-Fructose 6-phosphate + D-Glyceraldehyde 3-phosphate <=> D-Erythrose 4-phosphate + D-Xylulose 5-phosphate (R01067, EC 2.2.1.1). Catalysed by transketolase: 104802453, 104815243, 104817240.
2) D-Erythrose 4-phosphate + D-Fructose 6-phosphate <=> Sedoheptulose 7-phosphate + D-Glyceraldehyde 3-phosphate. Sedoheptulose 7-phosphate + D-Glyceraldehyde 3-phosphate <=> D-Erythrose 4-phosphate + D-Fructose 6-phosphate (R08575, EC 2.2.1.2). Catalysed by transaldolase: 104807252, 104809459.
3) Sedoheptulose 7-phosphate + D-Glyceraldehyde 3-phosphate <=> D-Ribose 5-phosphate + D-Xylulose 5-phosphate (R01641, EC 2.2.1.1). Catalysed by transketolase: 104802453, 104815243, 104817240.
4) D-Xylulose 5-phosphate <=> D-Ribulose 5-phosphate. D-Ribulose 5-phosphate <=> D-Xylulose 5-phosphate (R01529, EC 5.1.3.1). Catalysed by ribulose-phosphate 3-epimerase: 104801478, 104819103, 104819409.
5) D-Ribulose 5-phosphate <=> D-Ribose 5-phosphate. D-Ribose 5-phosphate <=> D-Ribulose 5-phosphate (R01056, EC 5.3.1.6). Catalysed by ribose 5-phosphate isomerase A: 104802829, 104805059, 104806244, 104818637, 104823893, 104824150.

## Citrate cycle, first carbon oxidation, oxaloacetate => 2-oxoglutarate (module M00010, complete in this genome)
1) Oxaloacetate + Acetyl-CoA => Citrate. Citrate + CoA <=> Acetyl-CoA + H2O + Oxaloacetate (R00351, EC 2.3.3.1). Catalysed by citrate synthase: 104802267, 104803095, 104817150.
2) Citrate => Isocitrate. Citrate <=> cis-Aconitate + H2O (R01325, EC 4.2.1.3). Catalysed by aconitate hydratase: 104804279, 104806229, 104808872. Then: Isocitrate <=> cis-Aconitate + H2O (R01900, EC 4.2.1.3). Catalysed by aconitate hydratase: 104804279, 104806229, 104808872. Alternatively: Citrate <=> Isocitrate (R01324, EC 4.2.1.3). Catalysed by aconitate hydratase: 104804279, 104806229, 104808872.
3) Isocitrate => 2-Oxoglutarate. Isocitrate + NADP+ <=> Oxalosuccinate + NADPH + H+ (R01899, EC 1.1.1.42). Catalysed by isocitrate dehydrogenase: 104805654, 104822121, 104822397, 104823828. Then: Oxalosuccinate <=> 2-Oxoglutarate + CO2 (R00268, EC 1.1.1.42). Catalysed by isocitrate dehydrogenase: 104805654, 104822121, 104822397, 104823828. Alternatively: Isocitrate + NADP+ <=> 2-Oxoglutarate + CO2 + NADPH + H+ (R00267, EC 1.1.1.42). Catalysed by isocitrate dehydrogenase: 104805654, 104822121, 104822397, 104823828. Alternatively: Isocitrate + NAD+ <=> 2-Oxoglutarate + CO2 + NADH + H+ (R00709, EC 1.1.1.41). Catalysed by isocitrate dehydrogenase (NAD+): 104807399, 104807435, 104816340, 104819681, 104823237, 104826907.

## Phenylalanine biosynthesis, chorismate => arogenate => phenylalanine (module M00910, complete in this genome)
1) Chorismate <=> Prephenate (R01715, EC 5.4.99.5). Catalysed by chorismate mutase: 104805492, 104822026, 104823898, 104824958.
2) Prephenate => L-Arogenate. Oxaloacetate + L-Arogenate <=> L-Aspartate + Prephenate (R01731, EC 2.6.1.78). Catalysed by bifunctional aspartate aminotransferase and glutamate/aspartate-prephenate aminotransferase: 104824869. Alternatively: L-Arogenate + 2-Oxoglutarate <=> Prephenate + L-Glutamate (R07276, EC 2.6.1.79). Catalysed by bifunctional aspartate aminotransferase and glutamate/aspartate-prephenate aminotransferase: 104824869.
3) L-Arogenate => L-Phenylalanine. L-Arogenate <=> L-Phenylalanine + H2O + CO2 (R00691, EC 4.2.1.51, 4.2.1.91). Catalysed by arogenate/prephenate dehydratase: 104800556, 104809501, 104815126, 104815732, 104823528, 104823677.

## Serine biosynthesis, glycerate-3P => serine (module M00020, complete in this genome)
1) 3-Phospho-D-glycerate <=> 3-Phosphonooxypyruvate. 3-Phospho-D-glycerate + NAD+ <=> 3-Phosphonooxypyruvate + NADH + H+ (R01513, EC 1.1.1.95). Catalysed by D-3-phosphoglycerate dehydrogenase / 2-oxoglutarate reductase: 104804388, 104807246, 104814757, 104819558, 104825375.
2) 3-Phosphonooxypyruvate <=> O-Phospho-L-serine. O-Phospho-L-serine + 2-Oxoglutarate <=> 3-Phosphonooxypyruvate + L-Glutamate (R04173, EC 2.6.1.52). Catalysed by phosphoserine aminotransferase: 104807434, 104819724.
3) O-Phospho-L-serine => L-Serine. O-Phospho-L-serine + H2O <=> L-Serine + Orthophosphate (R00582, EC 3.1.3.3). Catalysed by phosphoserine phosphatase: 104812106.

## Proline biosynthesis, glutamate => proline (module M00015, complete in this genome)
1) L-Glutamate => L-Glutamyl 5-phosphate. ATP + L-Glutamate <=> ADP + L-Glutamyl 5-phosphate (R00239, EC 2.7.2.11). Catalysed by delta-1-pyrroline-5-carboxylate synthetase: 104810068, 104824302.
2) L-Glutamyl 5-phosphate => L-Glutamate 5-semialdehyde. L-Glutamate 5-semialdehyde + Orthophosphate + NADP+ <=> L-Glutamyl 5-phosphate + NADPH + H+ (R03313, EC 1.2.1.41). Catalysed by delta-1-pyrroline-5-carboxylate synthetase: 104810068, 104824302.
3) L-Glutamate 5-semialdehyde => (S)-1-Pyrroline-5-carboxylate. L-Glutamate 5-semialdehyde <=> (S)-1-Pyrroline-5-carboxylate + H2O (R03314). Non-enzymatic.
4) (S)-1-Pyrroline-5-carboxylate => L-Proline. L-Proline + NADP+ <=> (S)-1-Pyrroline-5-carboxylate + NADPH + H+ (R01251, EC 1.5.1.2). Catalysed by pyrroline-5-carboxylate reductase: 104816595.

## Arginine biosynthesis, ornithine => arginine (module M00844, complete in this genome)
1) Carbamoyl phosphate + L-Ornithine => L-Citrulline. Carbamoyl phosphate + L-Ornithine <=> Orthophosphate + L-Citrulline (R01398, EC 2.1.3.3). Catalysed by ornithine carbamoyltransferase: 104811378.
2) L-Citrulline + L-Aspartate => N-(L-Arginino)succinate. ATP + L-Citrulline + L-Aspartate <=> AMP + Diphosphate + N-(L-Arginino)succinate (R01954, EC 6.3.4.5). Catalysed by argininosuccinate synthase: 104811595, 104825013.
3) N-(L-Arginino)succinate => L-Arginine + Fumarate. N-(L-Arginino)succinate <=> Fumarate + L-Arginine (R01086, EC 4.3.2.1). Catalysed by argininosuccinate lyase: 104799791, 104806871.

## Cysteine biosynthesis, serine => cysteine (module M00021, complete in this genome)
1) L-Serine => O-Acetyl-L-serine. L-Serine + Acetyl-CoA <=> O-Acetyl-L-serine + CoA (R00586, EC 2.3.1.30). Catalysed by serine O-acetyltransferase: 104807433, 104811741, 104815701, 104817749, 104822738.
2) O-Acetyl-L-serine + Hydrogen sulfide => L-Cysteine. O-Acetyl-L-serine + Hydrogen sulfide <=> L-Cysteine + Acetate (R00897, EC 2.5.1.47). Catalysed by cysteine synthase: 104802331, 104804118, 104808550, 104809766, 104815696, 104818648, 104818649, 104821094, 104821690, 104822269; L-3-cyanoalanine synthase/ cysteine synthase: 104802038, 104817302.

## Phenylalanine biosynthesis, chorismate => phenylpyruvate => phenylalanine (module M00024, partly present)
1) Chorismate => Prephenate. Reaction R01715 (104805492, 104822026, 104823898, 104824958), as in step 1 of module M00910.
2) Prephenate => Phenylpyruvate. Prephenate <=> Phenylpyruvate + H2O + CO2 (R01373, EC 4.2.1.51, 4.2.1.91). Catalysed by arogenate/prephenate dehydratase: 104800556, 104809501, 104815126, 104815732, 104823528, 104823677.
3) Phenylpyruvate => L-Phenylalanine. L-Phenylalanine + 2-Oxoglutarate <=> Phenylpyruvate + L-Glutamate (R00694, EC 2.6.1.1, 2.6.1.9). Catalysed by aspartate aminotransferase, chloroplastic: 104804501; histidinol-phosphate aminotransferase: 104800109; aspartate aminotransferase, cytoplasmic: 104799079, 104808487; aspartate aminotransferase, mitochondrial: 104799572, 104800835, 104806627; bifunctional aspartate aminotransferase and glutamate/aspartate-prephenate aminotransferase: 104824869.

## Isoleucine biosynthesis, pyruvate => 2-oxobutanoate (module M00535, partly present)
1) Pyruvate => (R)-2-Methylmalate. Reaction R07399. No gene is listed for this step.
2) (R)-2-Methylmalate => 2-Methylmaleate. (R)-2-Methylmalate <=> 2-Methylmaleate + H2O (R03896, EC 4.2.1.35). Catalysed by 3-isopropylmalate/(R)-2-methylmalate dehydratase large subunit: 104808742, 104821631; 3-isopropylmalate/(R)-2-methylmalate dehydratase small subunit: 104803472, 104824129.
3) 2-Methylmaleate => D-erythro-3-Methylmalate. 2-Methylmaleate + H2O <=> D-erythro-3-Methylmalate (R03898, EC 4.2.1.35). Catalysed by 3-isopropylmalate/(R)-2-methylmalate dehydratase large subunit: 104808742, 104821631; 3-isopropylmalate/(R)-2-methylmalate dehydratase small subunit: 104803472, 104824129.
4) D-erythro-3-Methylmalate => 2-Oxobutanoate. 2-Oxobutanoate + CO2 + NADH + H+ <=> D-erythro-3-Methylmalate + NAD+ (R00994, EC 1.1.1.85). Catalysed by 3-isopropylmalate dehydrogenase: 104808191, 104812454.

## Further reactions
  N-Acetyl-L-citrulline => L-Citrulline. N-Acetyl-L-citrulline + H2O <=> Acetate + L-Citrulline (R09107, EC 3.5.1.16). Catalysed by acetylornithine deacetylase: 104827763.
  L-Threonine => 2-Oxobutanoate. L-Threonine <=> 2-Oxobutanoate + Ammonia (R00996, EC 4.3.1.19). Catalysed by threonine dehydratase: 104816384, 104823221.
  L-Methionine => S-Adenosyl-L-methionine. Orthophosphate + Diphosphate + S-Adenosyl-L-methionine <=> ATP + L-Methionine + H2O (R00177, EC 2.5.1.6). Catalysed by S-adenosylmethionine synthetase: 104802127, 104802614, 104805216, 104816353, 104817440, 104825929, 104826917, 104827655.
  L-Arginine => L-Ornithine + Urea. L-Arginine + H2O <=> L-Ornithine + Urea (R00551, EC 3.5.3.1). Catalysed by arginase: 104815244, 104826515.
  O-Phospho-L-homoserine => L-Threonine. O-Phospho-L-homoserine + H2O <=> L-Threonine + Orthophosphate (R01466, EC 4.2.3.1). Catalysed by threonine synthase: 104820013.
  D-Fructose 6-phosphate <=> D-Fructose 1,6-bisphosphate. ATP + D-Fructose 6-phosphate <=> ADP + D-Fructose 1,6-bisphosphate (R00756, EC 2.7.1.11). Catalysed by 6-phosphofructokinase 1: 104803746, 104803999, 104804170, 104806748, 104811728, 104813484, 104814585, 104817745, 104818304.
  D-Fructose 1,6-bisphosphate <=> D-Glyceraldehyde 3-phosphate. D-Fructose 1,6-bisphosphate <=> Glycerone phosphate + D-Glyceraldehyde 3-phosphate (R01068, EC 4.1.2.13). Catalysed by fructose-bisphosphate aldolase, class I: 104804115, 104805054, 104805087, 104807769, 104816369, 104817719, 104823226, 104823466, 104824793, 104827479.
  3-(4-Hydroxyphenyl)pyruvate => L-Tyrosine. L-Tyrosine + 2-Oxoglutarate <=> 3-(4-Hydroxyphenyl)pyruvate + L-Glutamate (R00734, EC 2.6.1.1, 2.6.1.9). Catalysed by aspartate aminotransferase, chloroplastic: 104804501; histidinol-phosphate aminotransferase: 104800109; aspartate aminotransferase, cytoplasmic: 104799079, 104808487; aspartate aminotransferase, mitochondrial: 104799572, 104800835, 104806627; bifunctional aspartate aminotransferase and glutamate/aspartate-prephenate aminotransferase: 104824869.
  L-Arogenate => L-Tyrosine. L-Arogenate + NADP+ <=> L-Tyrosine + CO2 + NADPH + H+ (R00733, EC 1.3.1.78). Catalysed by arogenate dehydrogenase (NADP+), plant: 104808204, 104812465, 104815295, 104824345, 104826560.
  D-Ribose 5-phosphate => 5-Phospho-alpha-D-ribose 1-diphosphate. ATP + D-Ribose 5-phosphate <=> AMP + 5-Phospho-alpha-D-ribose 1-diphosphate (R01049, EC 2.7.6.1). Catalysed by ribose-phosphate pyrophosphokinase: 104807082, 104812752, 104817170.
  3-Methyl-2-oxobutanoic acid => alpha-Isopropylmalate. alpha-Isopropylmalate + CoA <=> Acetyl-CoA + 3-Methyl-2-oxobutanoic acid + H2O (R01213, EC 2.3.3.13). Catalysed by 2-isopropylmalate synthase: 104809691, 104813896, 104818358, 104818365.
  alpha-Isopropylmalate => (2R,3S)-3-Isopropylmalate. (2R,3S)-3-Isopropylmalate <=> alpha-Isopropylmalate (R10170, EC 4.2.1.33). Catalysed by 3-isopropylmalate/(R)-2-methylmalate dehydratase large subunit: 104808742, 104821631; 3-isopropylmalate/(R)-2-methylmalate dehydratase small subunit: 104803472, 104824129.
  (2R,3S)-3-Isopropylmalate => 4-Methyl-2-oxopentanoate. (2R,3S)-3-Isopropylmalate + NAD+ <=> 4-Methyl-2-oxopentanoate + CO2 + NADH + H+ (R10052, EC 1.1.1.85). Catalysed by 3-isopropylmalate dehydrogenase: 104808191, 104812454.
  L-Aspartate <=> Oxaloacetate. L-Aspartate + 2-Oxoglutarate <=> Oxaloacetate + L-Glutamate (R00355, EC 2.6.1.1). Catalysed by aspartate aminotransferase, chloroplastic: 104804501; aspartate aminotransferase, cytoplasmic: 104799079, 104808487; aspartate aminotransferase, mitochondrial: 104799572, 104800835, 104806627.
  L-Aspartate => L-Asparagine. ATP + L-Aspartate + L-Glutamine + H2O <=> AMP + Diphosphate + L-Asparagine + L-Glutamate (R00578, EC 6.3.5.4). Catalysed by asparagine synthase (glutamine-hydrolysing): 104798995, 104810706, 104819300.
  L-Glutamate => L-Glutamine. ATP + L-Glutamate + Ammonia <=> ADP + Orthophosphate + L-Glutamine (R00253, EC 6.3.1.2). Catalysed by glutamine synthetase: 104802940, 104805629, 104815345, 104820336, 104821826, 104823838, 104826605.
  L-Threonine <=> Glycine. L-Threonine <=> Glycine + Acetaldehyde (R00751, EC 4.1.2.48). Catalysed by threonine aldolase: 104799712, 104823762.
  Glycine <=> L-Serine. 5,10-Methylenetetrahydrofolate + Glycine + H2O <=> Tetrahydrofolate + L-Serine (R00945, EC 2.1.2.1). Catalysed by glycine hydroxymethyltransferase: 104798675, 104799847, 104800174, 104804798, 104806802, 104807662, 104816961, 104823505, 104824922.
  L-Serine => Pyruvate. L-Serine <=> Pyruvate + Ammonia (R00220, EC 4.3.1.19). Catalysed by threonine dehydratase: 104816384, 104823221.
  2-Oxoglutarate <=> L-Glutamate. L-Alanine + 2-Oxoglutarate <=> Pyruvate + L-Glutamate (R00258, EC 2.6.1.2). Catalysed by alanine transaminase: 104812273; glutamate--glyoxylate aminotransferase: 104822983.
  (S)-1-Pyrroline-5-carboxylate => L-Proline. L-Proline + NAD+ <=> (S)-1-Pyrroline-5-carboxylate + NADH + H+ (R01248, EC 1.5.1.2). Catalysed by pyrroline-5-carboxylate reductase: 104816595.
  O-Phospho-L-serine => L-Cysteine. O-Phospho-L-serine + Hydrogen sulfide <=> L-Cysteine + Orthophosphate (R07274, EC 2.5.1.47). Catalysed by cysteine synthase: 104802331, 104804118, 104808550, 104809766, 104815696, 104818648, 104818649, 104821094, 104821690, 104822269.
  O-Acetyl-L-serine => S-Sulfo-L-cysteine. O-Acetyl-L-serine + Thiosulfate <=> S-Sulfo-L-cysteine + Acetate (R03132, EC 2.5.1.144). Catalysed by S-sulfo-L-cysteine synthase (O-acetyl-L-serine-dependent): 104827249.
  L-Histidinol => L-Histidine. L-Histidinol + 2 NAD+ + H2O <=> L-Histidine + 2 NADH + 2 H+ (R01158, EC 1.1.1.23). Catalysed by histidinol dehydrogenase: 104799477, 104810828.
  L-Leucine <=> 4-Methyl-2-oxopentanoate. L-Leucine + 2-Oxoglutarate <=> 4-Methyl-2-oxopentanoate + L-Glutamate (R01090, EC 2.6.1.42). Catalysed by branched-chain amino acid aminotransferase: 104798381, 104801908, 104808469, 104816769, 104820011, 104821218, 104826506.

## Other genes on the map
  104811925: glutamate synthase 1 [NADH], chloroplastic isoform X1 [K00264; EC 1.4.1.14]

## Modules complete in this genome
  Lysine biosynthesis, DAP aminotransferase pathway, aspartate => lysine (M00527)
  Valine/isoleucine biosynthesis, pyruvate => valine / 2-oxobutanoate => isoleucine (M00019)
  Serine biosynthesis, glycerate-3P => serine (M00020)
  Cysteine biosynthesis, serine => cysteine (M00021)
  Shikimate pathway, phosphoenolpyruvate + erythrose-4P => chorismate (M00022)
  Tryptophan biosynthesis, chorismate => tryptophan (M00023)
  Histidine biosynthesis, PRPP => histidine (M00026)
  Ornithine biosynthesis, glutamate => ornithine (M00028)
  Tyrosine biosynthesis, chorismate => arogenate => tyrosine (M00040)
  Citrate cycle, first carbon oxidation, oxaloacetate => 2-oxoglutarate (M00010)
  Glycolysis, core module involving three-carbon compounds (M00002)
  PRPP biosynthesis, ribose-5P => PRPP (M00005)
  Pentose phosphate pathway, non-oxidative phase, fructose-6P => ribose-5P (M00007)
  Proline biosynthesis, glutamate => proline (M00015)
  Methionine biosynthesis, aspartate => homoserine => methionine (M00017)
  Threonine biosynthesis, aspartate => homoserine => threonine (M00018)
  Isoleucine biosynthesis, threonine => 2-oxobutanoate => isoleucine (M00570)
  Leucine biosynthesis, 2-oxoisovalerate => 2-oxoisocaproate (M00432)
  Arginine biosynthesis, ornithine => arginine (M00844)
  Phenylalanine biosynthesis, chorismate => arogenate => phenylalanine (M00910)
